One subsystem of scoGEM_before_transporter_addition (Sco-GEM), a genome-scale metabolic model of Streptomyces coelicolor A3(2): 4 reactions and 3 genes.
The model file names no subsystems; reactions are grouped by the subsystem or pathway that their identifiers have in BiGG, VMH, KEGG or MetaCyc, so a group may be only a fragment of its pathway.

- ATP + D-glycero-beta-D-manno-heptose1-phosphate + H+ → ADP-D-glycero-beta-D-manno-heptose + Diphosphate in the cytoplasm. heptose 1-phosphate adenyltransferase (EC 2.7.7.70), encoded by SCO6187.
- Sedoheptulose 7-phosphate → D-ALPHABETA-D-HEPTOSE-7-PHOSPHATE in the cytoplasm. D-sedoheptulose 7-phosphate isomerase (EC 5.3.1.28), encoded by SCO6186.
- NAD+ + UDP-D-glucuronate → CO2 + NADH + UDP-beta-L-threo-pentapyranos-4-ulose in the cytoplasm. UDP-glucuronate dehydrogenase (EC 1.1.1.305), encoded by SCO0499.
- 10-Formyltetrahydrofolate + UDP-4-amino-4-deoxy-beta-L-arabinopyranose → H+ + 5,6,7,8-Tetrahydrofolate + UDP-4-deoxy-4-formamido-beta-L-arabinopyranose in the cytoplasm. UDP-4-amino-4-deoxy-L-arabinose formyltransferase (EC 2.1.2.13), encoded by SCO0499.

Genes: SCO6187, SCO6186, SCO0499

Subsystem: Lipopolysaccharide Biosynthesis / Recycling